Folate metabolism in Staphylococcus aureus subsp aureus 21200
Subsystem of AGORA2 Staphylococcus aureus subsp aureus 21200, a genome-scale metabolic model of Staphylococcus aureus subsp aureus 21200, version 2.01. It holds 24 reactions and 18 genes.

1. 4-amino-4-deoxychorismate synthase (ADCS), EC 2.6.1.85
   chorismate + L-glutamine => 4-amino-4-deoxychorismate + L-glutamate  (cytosol)
   Genes: 904730.3.910_22.peg or 904730.3.911_21.peg
   MetaNetX MNXR30623

2. 4-aminobenzoate synthase (ADCL), EC 4.1.3.38
   4-amino-4-deoxychorismate => 4-Aminobenzoate + proton + Pyruvate  (cytosol)
   Genes: 904730.3.909.peg
   MetaNetX MNXR467

3. dihydropteroate synthase (DHPS), EC 2.5.1.15
   2-Amino-4-hydroxy-6-hydroxymethyl-7,8-dihydropteridine + 4-Aminobenzoate => Dihydropteroate + Water  (cytosol)
   Genes: SA21200_RS13570
   MetaNetX MNXR1587

4. dihydrofolate synthase (DHFS), EC 6.3.2.12
   ATP + Dihydropteroate + L-glutamate => ADP + 7,8-Dihydrofolate + proton + hydrogenphosphate  (cytosol)
   Genes: 904730.3.515_11_19.peg
   MetaNetX MNXR32670

5. dihydrofolate reductase (DHFOR2), EC 1.5.1.3
   7,8-Dihydrofolate + Nicotinamide adenine dinucleotide phosphate <=> Folate + Nicotinamide adenine dinucleotide phosphate - reduced  (cytosol)
   Genes: SA21200_RS05415
   MetaNetX MNXR2269

6. Dihydrofolate Reductase (DHFR), EC 1.5.1.3
   7,8-Dihydrofolate + proton + Nicotinamide adenine dinucleotide phosphate - reduced <=> Nicotinamide adenine dinucleotide phosphate + 5,6,7,8-Tetrahydrofolate  (cytosol)
   Genes: 904730.3.294_12.peg
   Rhea 15012; KEGG R00939; MetaNetX MNXR97401

7. TetrahydrofolateL-glutamate gamma-ligase (ADP-forming) (FPGS_tm), EC 6.3.2.17
   ATP + L-glutamate + 5,6,7,8-Tetrahydrofolate => ADP + proton + hydrogenphosphate + Tetrahydrofolyl-[Glu](2)  (cytosol)
   Genes: 904730.3.515_11_19.peg
   MetaNetX MNXR82872

8. Formate-Tetrahydrofolate Ligase (FTHFL), EC 6.3.2.17
   ATP + Formate + 5,6,7,8-Tetrahydrofolate => 10-Formyltetrahydrofolate + ADP + hydrogenphosphate  (cytosol)
   Genes: SA21200_RS06825
   MetaNetX MNXR2319

9. Folylpolyglutamate Synthetase (10Fthf) (FPGS7), EC 6.3.2.17
   10-Formyltetrahydrofolate + ATP + 4 L-glutamate => 10-formyltetrahydrofolate-[Glu](5) + ADP + 3 Water + proton + hydrogenphosphate  (cytosol)
   Genes: SA21200_RS06490 and SA21200_RS06490
   MetaNetX MNXR81305

10. Methenyltetrahydrofolate Cyclohydrolase (MTHFC), EC 3.5.4.9
   Water + 5,10-Methenyltetrahydrofolate <=> 10-Formyltetrahydrofolate + proton  (cytosol)
   Genes: SA21200_RS06825 or (SA21200_RS15190 and SA21200_RS15190)
   Rhea 23703; KEGG R01655; MetaNetX MNXR101748

11. dihydropteroate synthase (FOLD3), EC 2.5.1.15
   2-Amino-4-hydroxy-6-hydroxymethyl-7,8-dihydropteridine diphosphate + 4-Aminobenzoate => Dihydropteroate + Diphosphate  (cytosol)
   Genes: 904730.3.1929.peg
   MetaNetX MNXR69004

12. alkaline phosphatase (Dihydroneopterin) (AKP1), EC 3.1.3.1
   7,8-dihydroneopterin 3-triphosphate(4-) + 3 Water => Dihydroneopterin + 2 proton + 3 hydrogenphosphate  (cytosol)
   Genes: SA21200_RS04635
   MetaNetX MNXR603

13. dihydroneopterin aldolase (DHNPA), EC 4.1.2.25
   Dihydroneopterin => 2-Amino-4-hydroxy-6-hydroxymethyl-7,8-dihydropteridine + glycolaldehyde  (cytosol)
   Genes: 904730.3.1928_7.peg
   MetaNetX MNXR1567

14. 2-amino-4-hydroxy-6-hydroxymethyldihydropteridine diphosphokinase (HPPK), EC 2.7.6.3
   2-Amino-4-hydroxy-6-hydroxymethyl-7,8-dihydropteridine + ATP => 2-Amino-4-hydroxy-6-hydroxymethyl-7,8-dihydropteridine diphosphate + AMP + proton  (cytosol)
   Genes: 904730.3.1927.peg
   MetaNetX MNXR55638

15. Meso-diaminopimelate D-dehydrogenase (DAPMDH), EC 1.4.1.16
   meso-2,6-Diaminoheptanedioate + Water + Nicotinamide adenine dinucleotide phosphate <=> proton + L-2-Amino-6-oxopimelate + Nicotinamide adenine dinucleotide phosphate - reduced + Ammonium  (cytosol)
   Genes: 904730.3.266.peg
   MetaNetX MNXR93769

16. Dihydroneopterin triphosphate pyrophosphatase (DNTPPA), EC 3.6.1.-
   7,8-dihydroneopterin 3-triphosphate(4-) + Water => Dihydroneopterin monophosphate + proton + Diphosphate  (cytosol)
   MetaNetX MNXR1717

17. Dihydroneopterin monophosphate dephosphorylase (DNMPPA), EC 3.6.1.-
   Dihydroneopterin monophosphate + Water => Dihydroneopterin + hydrogenphosphate  (cytosol)
   MetaNetX MNXR1716

18. 5-Formethyltetrahydrofolate Cyclo-Ligase (FTHFCL), EC 6.3.3.2
   5-formyltetrahydrofolate(2-) + ATP => ADP + 5,10-Methenyltetrahydrofolate + hydrogenphosphate  (cytosol)
   Genes: SA21200_RS05985
   Rhea 10491; KEGG R02301; MetaNetX MNXR99668

19. Methylenetetrahydrofolate Dehydrogenase (NADP) (MTHFD), EC 1.5.1.5
   5,10-Methylenetetrahydrofolate + Nicotinamide adenine dinucleotide phosphate <=> 5,10-Methenyltetrahydrofolate + Nicotinamide adenine dinucleotide phosphate - reduced  (cytosol)
   Genes: SA21200_RS15190 and SA21200_RS15190
   Rhea 22815; KEGG R01220; MetaNetX MNXR101749

20. methylenetetrahydrofolate reductase NADPH2 (METFR), EC 1.5.1.20
   5-Methyltetrahydrofolate + Nicotinamide adenine dinucleotide phosphate <=> 2 proton + 5,10-Methylenetetrahydrofolate + Nicotinamide adenine dinucleotide phosphate - reduced  (cytosol)
   Genes: SA21200_RS09100
   MetaNetX MNXR3645

21. GTP 7, 8-8, 9-Dihydrolase (r0120), EC 3.5.4.16
   GTP + Water => Formamidopyrimidine nucleoside triphosphate  (cytosol)
   Genes: SA21200_RS04845
   MetaNetX MNXR2834

22. Formamidopyrimidine Nucleoside Triphosphate 7, 8-8, 9-Dihydrolase (r0775), EC 3.5.4.16
   Formamidopyrimidine nucleoside triphosphate + Water => 2,5-Diaminopyrimidine nucleoside triphosphate + Formate + proton  (cytosol)
   Genes: SA21200_RS04845
   MetaNetX MNXR85297

23. GTP 7, 8-8, 9-Dihydrolase (r0777), EC 3.5.4.16
   2,5-Diaminopyrimidine nucleoside triphosphate => 2,5-Diamino-6-(5-triphosphoryl-3,4-trihydroxy-2-oxopentyl)- amino-4-oxopyrimidine  (cytosol)
   Genes: SA21200_RS04845
   MetaNetX MNXR74388

24. 2-Amino-4-Hydroxy-6- (Erythro-1, 2, 3-Trihydroxypropyl) Dihydropteridine Triphosphate 7, 8-8, 9-Dihydrolase (r0708), EC 3.5.4.16
   7,8-dihydroneopterin 3-triphosphate(4-) + Water => 2,5-Diamino-6-(5-triphosphoryl-3,4-trihydroxy-2-oxopentyl)- amino-4-oxopyrimidine  (cytosol)
   Genes: SA21200_RS04845
   MetaNetX MNXR74304

Genes: 904730.3.909.peg, 904730.3.910_22.peg, 904730.3.911_21.peg, SA21200_RS04635, 904730.3.266.peg, SA21200_RS05415, 904730.3.294_12.peg, 904730.3.515_11_19.peg, 904730.3.1928_7.peg, SA21200_RS13570, 904730.3.1929.peg, SA21200_RS06490, SA21200_RS05985, SA21200_RS06825, 904730.3.1927.peg, SA21200_RS09100, SA21200_RS15190, SA21200_RS04845